output_orthofinder_from_ec042 (PaulineGHG/aucomana): 2-methylcitrate cycle I
Organism: an organism or community that the file does not name
4 reactions and 4 genes.

1. methylisocitrate lyase (METHYLISOCITRATE-LYASE-RXN)
   (2R,3S)-2-methylisocitrate <-> succinate + pyruvate  (cytosol)
   Genes: ECIAI1_0333

2. propionate--coA ligase (PROPIONATE--COA-LIGASE-RXN)
   coenzyme A + propanoate + ATP -> propanoyl-CoA + diphosphate + AMP  (cytosol)
   Genes: ECIAI1_0336

3. 2-methylcitrate synthase (2-METHYLCITRATE-SYNTHASE-RXN)
   propanoyl-CoA + H2O + oxaloacetate <-> (2S,3S)-2-methylcitrate + coenzyme A + H+  (cytosol)
   Genes: ECIAI1_0334

4. 2-methylcitrate dehydratase (2-METHYLCITRATE-DEHYDRATASE-RXN)
   (2S,3S)-2-methylcitrate <-> cis-2-methylaconitate + H2O  (cytosol)
   Genes: ECIAI1_0335